Cardiolipin Biosynthesis CL(8:0/15:0/i-22:0/i-22:0) (SMP0231966, PW233709)

Organism: Homo sapiens
Category: Metabolite Pathway / Metabolic

Summary:
Cardiolipin (CL) is an important component of the inner mitochondrial membrane where it constitutes about 20% of the total lipid composition. It is essential for the optimal function of numerous enzymes that are involved in mitochondrial energy metabolism (Wikipedia). Cardiolipin biosynthesis occurs mainly in the mitochondria, but there also exists an alternative synthesis route for CDP-diacylglycerol that takes place in the endoplasmic reticulum. This second route may supplement this pathway. All membrane-localized enzymes are coloured dark green in the image. First, dihydroxyacetone phosphate (or glycerone phosphate) from glycolysis is used by the cytosolic enzyme glycerol-3-phosphate dehydrogenase [NAD(+)] to synthesize sn-glycerol 3-phosphate. Second, the mitochondrial outer membrane enzyme glycerol-3-phosphate acyltransferase esterifies an acyl-group to the sn-1 position of sn-glycerol 3-phosphate to form 1-acyl-sn-glycerol 3-phosphate (lysophosphatidic acid or LPA). Third, the enzyme 1-acyl-sn-glycerol-3-phosphate acyltransferase converts LPA into phosphatidic acid (PA or 1,2-diacyl-sn-glycerol 3-phosphate) by esterifying an acyl-group to the sn-2 position of the glycerol backbone. PA is then transferred to the inner mitochondrial membrane to continue cardiolipin synthesis. Fourth, magnesium-dependent phosphatidate cytidylyltransferase catalyzes the conversion of PA into CDP-diacylglycerol. Fifth, CDP-diacylglycerol--glycerol-3-phosphate 3-phosphatidyltransferase synthesizes phosphatidylglycerophosphate (PGP). Sixth, phosphatidylglycerophosphatase and protein-tyrosine phosphatase dephosphorylates PGP to form phosphatidylglycerol (PG). Last, cardiolipin synthase catalyzes the synthesis of cardiolipin by transferring a phosphatidyl group from a second CDP-diacylglycerol to PG. It requires a divalent metal cation cofactor.

Proteins:
Glycerol-3-phosphate dehydrogenase [NAD(+)], cytoplasmic (GPD1, P21695); 1-Acyl-sn-glycerol-3-phosphate acyltransferase epsilon (AGPAT5, Q9NUQ2); Phosphatidate cytidylyltransferase 2 (CDS2, O95674); CDP-diacylglycerol--glycerol-3-phosphate 3-phosphatidyltransferase, mitochondrial (PGS1, Q32NB8); Phosphatidylglycerophosphatase and protein-tyrosine phosphatase 1 (PTPMT1, Q8WUK0); Cardiolipin synthase (CRLS1, Q9UJA2); Glycerol-3-phosphate acyltransferase

Genes in the diagram:
GPAM

Metabolites:
CDP-DG(i-22:0/i-22:0); Coenzyme A; Cytidine monophosphate; Cytidine triphosphate; Dihydroxyacetone phosphate; Glycerol 3-phosphate; Hydrogen Ion; LysoPA(8:0/0:0); NAD; NADH; Octanoyl-CoA; PA(8:0/15:0); Pentadecanoyl-CoA; PG(16:0/16:0); Phosphate; Pyrophosphate; Water

Reactions among these elements:
1. Dihydroxyacetone phosphate + NADH => Glycerol 3-phosphate + NAD; catalyst: Glycerol-3-phosphate dehydrogenase [NAD(+)], cytoplasmic (GPD1)
2. Octanoyl-CoA + Glycerol 3-phosphate => Coenzyme A + LysoPA(8:0/0:0); catalyst: Glycerol-3-phosphate acyltransferase (GPAM)
3. LysoPA(8:0/0:0) + Pentadecanoyl-CoA => Coenzyme A + PA(8:0/15:0); catalyst: 1-Acyl-sn-glycerol-3-phosphate acyltransferase epsilon

References:
PMID 16678169, PMID 21173190, PMID 22409430, PMID 18238778, PMID 16460752, PMID 24549054, PMID 7772607, PMID 14702039, PMID 17974005